One subsystem of EMBL GEMs Oceanobacillus jeddahense S5, a genome-scale metabolic model of Oceanobacillus jeddahense S5: 3 reactions and 2 genes.
The model file names no subsystems; reactions are grouped by the subsystem or pathway that their identifiers have in BiGG, VMH, KEGG or MetaCyc, so a group may be only a fragment of its pathway.

reaction | equation | compartment | EC | gene rule | PMID
FMN dependent monooxygenase  hexanesulfonate | O2 + Flavin mononucleotide reduced + Hexanesulfonate -> FMN + H+ + H2O + Sulfite + Hexanal | cytosol | - | - | -
Sulfite reductase  NADPH2 | 4 H+ + 3 Nicotinamide adenine dinucleotide phosphate - reduced + Sulfite -> 3 H2O + Hydrogen sulfide + 3 Nicotinamide adenine dinucleotide phosphate | cytosol | 1.8.1.2 | WP_040978991.1 or WP_052400677.1 | -
FMN dependent monooxygenase  taurine | O2 + Taurine + Flavin mononucleotide reduced -> FMN + H+ + H2O + Sulfite + Aminoacetaldehyde | cytosol | - | - | -

Genes: WP_040978991.1, WP_052400677.1

Subsystem: Phosphate and sulfur